One subsystem of LPL_RA10 (Devlin-Moyer/macaw), a genome-scale metabolic model of Lactiplantibacillus plantarum WCFS1: 8 reactions and 11 genes.

1. D-fructose-1,6-bisphosphate D-glyceraldehyde-3-phosphate-lyase (glycerone-phosphate-forming);fructose-bisphosphate aldolase;fructose bisphosphate aldolase;fructose-1,6-bisphosphate aldolase;fructose-1,6-biphosphate aldolase;fructose-1,6-phosphate aldolase, EC 4.1.2.13
   fructose 1,6-bisphosphate <=> glycerone phosphate + D-glyceraldehyde 3-phosphate  (system)
   Genes: lp_0330

2. triosephosphate isomerase;triose-phosphate isomerase;D-glyceraldehyde-3-phosphate aldose-ketose-isomerase;triose phosphate isomerase, EC 5.3.1.1
   D-glyceraldehyde 3-phosphate <=> glycerone phosphate  (system)
   Genes: lp_0791

3. glyceraldehyde-3-phosphate dehydrogenase;glyceraldehyde 3-phosphate dehydrogenase;NAD+-dependent glyceraldehyde-3-phosphate dehydrogenase;NAD-dependent glyceraldehyde-3-phosphate dehydrogenase, EC 1.2.1.12
   D-glyceraldehyde 3-phosphate + NAD+ + phosphate <=> 3-phospho-D-glyceroyl-phosphate + NADH + H+  (system)
   Genes: lp_0789

4. phosphoglycerate kinase;3-phosphoglycerate kinase, EC 2.7.2.3
   ATP + 3-phospho-D-glycerate <=> ADP + 3-phospho-D-glyceroyl-phosphate  (system)
   Genes: lp_0790

5. pyruvate carboxylase, EC 6.4.1.1
   ATP + hydrogencarbonate + pyruvate => ADP + oxaloacetate + H+ + phosphate  (system)
   Genes: lp_0590 or lp_2136

6. phosphoglucose isomerase;glucose-6-phosphate isomerase;Glucose-6-phosphate isomerase;glucose 6-phosphate isomerase;phosphohexose isomerase, EC 5.3.1.9
   D-glucose-6-phosphate <=> beta-D-fructofuranose 6-phosphate  (system)
   Genes: lp_2502

7. enolase;phosphoglycerate enolase;phosphopyruvate hydratase, EC 4.2.1.11
   2-phospho-D-glycerate <=> phosphoenolpyruvate + H2O  (system)
   Genes: lp_0792 or lp_1920

8. 2,3-bisphosphoglycerate-dependent phosphoglycerate mutase, EC 5.4.2.11
   2-phospho-D-glycerate <=> 3-phospho-D-glycerate  (system)
   Genes: lp_0597 or lp_3170

Genes: lp_0790, lp_0791, lp_0330, lp_0590, lp_2136, lp_2502, lp_0792, lp_1920, lp_0789, lp_0597, lp_3170

Subsystem: gluconeogenesis III